Sulfur cycle - Malassezia vespertilionis
KEGG pathway mves01320
Organism: Malassezia vespertilionis (Eukaryotes > Fungi > Basidiomycetes > Malasseziomycetes)
Genes are placed on KEGG's reference pathway by orthology. The organism may not use every step.
Only part of this genome's gene assignments is listed here.
Class: Pathway map

[Assimilatory sulfate reduction, sulfate => H2S (module M00176, partly present)]
Step 1: Sulfate => Adenylyl sulfate. ATP + Sulfate <=> Diphosphate + Adenylyl sulfate (R00529, EC 2.7.7.4). Catalysed by sulfate adenylyltransferase: MET3 (80902168).
Step 2: Adenylyl sulfate => 3'-Phosphoadenylyl sulfate. ATP + Adenylyl sulfate <=> ADP + 3'-Phosphoadenylyl sulfate (R00509, EC 2.7.1.25). Catalysed by adenylylsulfate kinase: MET14 (80900655).
Step 3: 3'-Phosphoadenylyl sulfate => Sulfite. Reaction R02021.
Step 4: Sulfite => Hydrogen sulfide. Hydrogen sulfide + 3 NADP+ + 3 H2O <=> Sulfite + 3 NADPH + 3 H+ (R00858, EC 1.8.1.2). Catalysed by sulfite reductase (NADPH) flavoprotein alpha-component: MET10 (80902296); sulfite reductase (NADPH) hemoprotein beta-component: MET5 (80900551).

[Further reactions]
  Hydrogen sulfide => L-Cysteine. O-Acetyl-L-serine + Hydrogen sulfide <=> L-Cysteine + Acetate (R00897, EC 2.5.1.47). Catalysed by cysteine synthase: MVES1_002685 (80902192); O-acetylhomoserine/O-acetylserine sulfhydrylase: MET15 (80900161).
